NAD Metabolism in an organism or community that the file does not name
Subsystem of 1101 (emmaatlls/git_repository_emma), a genome-scale metabolic model of an organism or community that the file does not name. It holds 3 reactions and 4 genes.
The model file names no subsystems; reactions are grouped by the subsystem or pathway that their identifiers have in BiGG, VMH, KEGG or MetaCyc, so a group may be only a fragment of its pathway.

reaction | equation | compartment | EC | gene rule | PMID
NADS2: Nicotinate-mononucleotide adenylyltransferase | ATP + Deamino-NAD+ + L-Glutamine + H2O → AMP + L-Glutamate + H+ + NAD+ + Diphosphate | cytosol | 6.3.5.1 | HAOEBK_01571 or HAOEBK_04149 | -
PNP: Purine nucleoside phosphorylase | Phosphate + N Ribosylnicotinamide ⇌ H+ + Nicotinamide + Alpha-D-Ribose 1-phosphate | cytosol | 2.4.2.1 | HAOEBK_02030 | -
NMNS: NMN synthetase | H+ + Nicotinamide + 5-Phospho-alpha-D-ribose 1-diphosphate → NMN + Diphosphate | cytosol | 2.4.2.12 | HAOEBK_02497 | -